One subsystem of Thermus thermophilus HB8 SEED model (ModelSEED/ProjectNotebooks), a genome-scale metabolic model of Thermus thermophilus HB8: 5 reactions and 5 genes.

- ATP + L-Glutamate + H+ <=> ADP + L-Glutamyl 5-phosphate in the cytosol. ATP:L-glutamate 5-phosphotransferase (EC 2.7.2.11), encoded by peg.1605.
- NADPH + L-Glutamyl 5-phosphate => NADP + Phosphate + L-Glutamate5-semialdehyde in the cytosol. L-Glutamate-5-semialdehyde:NADP+ 5-oxidoreductase (phosphorylationg) (EC 1.2.1.41), encoded by peg.1606.
- NAD + L-Proline <=> NADH + H+ + 1-Pyrroline-5-carboxylate in the cytosol. L-Proline:NAD+ 5-oxidoreductase (EC 1.5.1.2), encoded by peg.909.
- NADP + L-Proline <=> NADPH + H+ + 1-Pyrroline-5-carboxylate in the cytosol. L-Proline:NADP+ 5-oxidoreductase (EC 1.5.1.2), encoded by peg.909.
- H2O + NADP + L-Glutamate <=> NADPH + NH3 + 2-Oxoglutarate + H+ in the cytosol. L-Glutamate:NADP+ oxidoreductase (deaminating) (EC 1.4.1.3), encoded by peg.1888 and peg.1889.

Genes: peg.1605, peg.909, peg.1606, peg.1888, peg.1889

Subsystem: Proline Synthesis